One subsystem of SRR9220741.asm1 (Gibbons-Lab/2021_microbiome_course_data), a genome-scale metabolic model of an organism or community that the file does not name: 4 reactions and 2 genes.
The model file names no subsystems; reactions are grouped by the subsystem or pathway that their identifiers have in BiGG, VMH, KEGG or MetaCyc, so a group may be only a fragment of its pathway.

1. Alpha-glucuronidase, de-branching xylan
   H2O + Xylan (4 backbone units, 1 glcur side chain) <-> D-Glucuronate + Xylotetraose  (cytosol)

2. Exo-xylosidase
   3 H2O + Xylotetraose <-> 4 D-Xylose  (cytosol)
   Genes: k141_7_28 or k141_7_37

3. Exo-xylosidase
   2 H2O + Xylotriose <-> 3 D-Xylose  (cytosol)
   Genes: k141_7_28 or k141_7_37

4. Exo-xylosidase
   H2O + Xylobiose <-> 2 D-Xylose  (cytosol)
   Genes: k141_7_28 or k141_7_37

Genes: k141_7_28, k141_7_37

Subsystem: Xylan Metabolism